Cardiolipin Biosynthesis CL(18:2(9Z,12Z)/18:4(6Z,9Z,12Z,15Z)/20:2(11Z,14Z)/16:1(9Z)) (SMP0243834)

Organism: Homo sapiens
Category: Metabolite Pathway / Metabolic

Description:
Cardiolipin (CL) is an important component of the inner mitochondrial membrane where it constitutes about 20% of the total lipid composition. It is essential for the optimal function of numerous enzymes that are involved in mitochondrial energy metabolism (Wikipedia). Cardiolipin biosynthesis occurs mainly in the mitochondria, but there also exists an alternative synthesis route for CDP-diacylglycerol that takes place in the endoplasmic reticulum. This second route may supplement this pathway. All membrane-localized enzymes are coloured dark green in the image. First, dihydroxyacetone phosphate (or glycerone phosphate) from glycolysis is used by the cytosolic enzyme glycerol-3-phosphate dehydrogenase [NAD(+)] to synthesize sn-glycerol 3-phosphate. Second, the mitochondrial outer membrane enzyme glycerol-3-phosphate acyltransferase esterifies an acyl-group to the sn-1 position of sn-glycerol 3-phosphate to form 1-acyl-sn-glycerol 3-phosphate (lysophosphatidic acid or LPA). Third, the enzyme 1-acyl-sn-glycerol-3-phosphate acyltransferase converts LPA into phosphatidic acid (PA or 1,2-diacyl-sn-glycerol 3-phosphate) by esterifying an acyl-group to the sn-2 position of the glycerol backbone. PA is then transferred to the inner mitochondrial membrane to continue cardiolipin synthesis. Fourth, magnesium-dependent phosphatidate cytidylyltransferase catalyzes the conversion of PA into CDP-diacylglycerol. Fifth, CDP-diacylglycerol--glycerol-3-phosphate 3-phosphatidyltransferase synthesizes phosphatidylglycerophosphate (PGP). Sixth, phosphatidylglycerophosphatase and protein-tyrosine phosphatase dephosphorylates PGP to form phosphatidylglycerol (PG). Last, cardiolipin synthase catalyzes the synthesis of cardiolipin by transferring a phosphatidyl group from a second CDP-diacylglycerol to PG. It requires a divalent metal cation cofactor.

Proteins:
Glycerol-3-phosphate dehydrogenase [NAD(+)], cytoplasmic (GPD1, P21695); 1-Acyl-sn-glycerol-3-phosphate acyltransferase epsilon (AGPAT5, Q9NUQ2); Phosphatidate cytidylyltransferase 2 (CDS2, O95674); CDP-diacylglycerol--glycerol-3-phosphate 3-phosphatidyltransferase, mitochondrial (PGS1, Q32NB8); Phosphatidylglycerophosphatase and protein-tyrosine phosphatase 1 (PTPMT1, Q8WUK0); Cardiolipin synthase (CRLS1, Q9UJA2); Glycerol-3-phosphate acyltransferase

Genes in the diagram:
GPAM

Metabolites:
Coenzyme A; Cytidine monophosphate; Cytidine triphosphate; Dihydroxyacetone phosphate; Glycerol 3-phosphate; Hydrogen Ion; Linoleoyl-CoA; LysoPA(18:2(9Z,12Z)/0:0); NAD; NADH; PA(18:2(9Z,12Z)/18:4(6Z,9Z,12Z,15Z)); PG(16:0/16:0); Phosphate; Pyrophosphate; Stearidonoyl-CoA; Water

Reactions among these elements:
1. Dihydroxyacetone phosphate + NADH => Glycerol 3-phosphate + NAD; catalyst: Glycerol-3-phosphate dehydrogenase [NAD(+)], cytoplasmic (GPD1)
2. Linoleoyl-CoA + Glycerol 3-phosphate => Coenzyme A + LysoPA(18:2(9Z,12Z)/0:0); catalyst: Glycerol-3-phosphate acyltransferase (GPAM), glycerol-3-phosphate acyltransferase
3. LysoPA(18:2(9Z,12Z)/0:0) + Stearidonoyl-CoA => Coenzyme A + PA(18:2(9Z,12Z)/18:4(6Z,9Z,12Z,15Z)); catalyst: 1-Acyl-sn-glycerol-3-phosphate acyltransferase epsilon

References:
PMID 16678169, PMID 21173190, PMID 22409430, PMID 16460752, PMID 24549054, PMID 7772607, PMID 14702039, PMID 17974005